One subsystem of Carboxydothermus_hydrogenoformans_Z-2901_SEED_model (yw595/SEED), a genome-scale metabolic model of Carboxydothermus hydrogenoformans: 6 reactions and 9 genes.

- ATP + CoA + H+ + Palmitate → PPi + AMP + Palmitoyl-CoA in the cytosol. Palmitate:CoA ligase (AMP-forming) (EC 6.2.1.3), encoded by (peg.1760) or (peg.2111) or (peg.2115) or (peg.2616) or (peg.828).
- Acetyl-CoA + Myristoyl-CoA ⇌ CoA + 3-Oxopalmitoyl-CoA in the cytosol. myristoyl-CoA:acetylCoA C-myristoyltransferase (EC 2.3.1.16), encoded by (peg.1398) or (peg.1751) or (peg.1755) or (peg.2118).
- Acetyl-CoA + Hexanoyl-CoA ⇌ CoA + 3-Oxooctanoyl-CoA in the cytosol. Hexanoyl-CoA:acetyl-CoA C-acyltransferase (EC 2.3.1.16), encoded by (peg.1398) or (peg.1751) or (peg.1755) or (peg.2118).
- Acetyl-CoA + Decanoyl-CoA ⇌ CoA + 3-Oxododecanoyl-CoA in the cytosol. Decanoyl-CoA:acetyl-CoA C-acyltransferase (EC 2.3.1.16), encoded by (peg.1398) or (peg.1751) or (peg.1755) or (peg.2118).
- Acetyl-CoA + Lauroyl-CoA ⇌ CoA + 3-Oxotetradecanoyl-CoA in the cytosol. Lauroyl-CoA:acetyl-CoA C-acyltransferase (EC 2.3.1.16), encoded by (peg.1398) or (peg.1751) or (peg.1755) or (peg.2118).
- Acetyl-CoA + Octanoyl-CoA ⇌ CoA + 3-Oxodecanoyl-CoA in the cytosol. Octanoyl-CoA:acetyl-CoA C-acyltransferase (EC 2.3.1.16), encoded by (peg.1398) or (peg.1751) or (peg.1755) or (peg.2118).

Subsystem: n-Phenylalkanoic acid degradation